Glycine, serine and threonine metabolism in an organism or community that the file does not name
Subsystem of SRR9219933.asm1 (Gibbons-Lab/2021_microbiome_course_data), a genome-scale metabolic model of an organism or community that the file does not name. It holds 7 reactions and 6 genes.
The model file names no subsystems; reactions are grouped by the subsystem or pathway that their identifiers have in BiGG, VMH, KEGG or MetaCyc, so a group may be only a fragment of its pathway.

- Glycine + H+ + Succinyl-CoA ⇌ 5-Amino-4-oxopentanoate + CO2 + Coenzyme A in the cytosol. ALAS, no gene assigned.
- Choline + Nicotinamide adenine dinucleotide phosphate → Betaine aldehyde + H+ + Nicotinamide adenine dinucleotide phosphate - reduced in the cytosol. CHOLD3, encoded by k141_46_258 or k141_46_358.
- Glycine + H+ + Lipoylprotein S2X → S Aminomethyldihydrolipoylprotein CH6NS2X + CO2 in the cytosol. Glycine-cleavage complex (EC 1.4.4.2), encoded by k141_45_216.
- 2-Oxobutanoate + Coenzyme A + Nicotinamide adenine dinucleotide → CO2 + Nicotinamide adenine dinucleotide - reduced + Propanoyl-CoA in the cytosol. 2-Oxobutanoate dehydrogenase, cytosolic, encoded by k141_46_1011.
- L-Serine → 2-aminoprop-2-enoate + H2O + H+ in the cytosol. SERDA, encoded by k141_46_635.
- 2-aminoprop-2-enoate + H2O + H+ → Ammonium + Pyruvate in the cytosol. APDH, no gene assigned.
- L-Serine → H+ + Ammonia + Pyruvate in the cytosol. L-serine ammonia-lyase (EC 4.3.1.15, 4.3.1.17, 4.3.1.19), encoded by k141_41_4.